1-butanol autotrophic biosynthesis (engineered) in Methanobrevibacter smithii ATCC 35061
Subsystem of Generated by homology with MetaCyc database (JunGeng/Microbiota-D3), a genome-scale metabolic model of Methanobrevibacter smithii ATCC 35061. It holds 4 reactions and 5 genes.

- 2-phospho-D-glycerate ⇌ 3-phospho-D-glycerate in the system. 2,3-bisphosphoglycerate-independent phosphoglycerate mutase;2,3-bisphosphoglycerate-dependent phosphoglycerate mutase;cofactor-independent phosphoglycerate mutase (EC 5.4.2.12), encoded by MSM_RS03290 or MSM_RS00750. Rhea 15904; KEGG R01518.
- ATP + 3-phospho-D-glycerate ⇌ ADP + 3-phospho-D-glyceroyl-phosphate in the system. phosphoglycerate kinase;3-phosphoglycerate kinase (EC 2.7.2.3), encoded by MSM_RS04625. Rhea 14804; KEGG R01512.
- 2-phospho-D-glycerate ⇌ phosphoenolpyruvate + H2O in the system. enolase;phosphoglycerate enolase;phosphopyruvate hydratase (EC 4.2.1.11), encoded by eno. Rhea 10167; KEGG R00658.
- CoA + NAD+ + pyruvate → acetyl-CoA + CO2 + NADH in the system. pyruvate dehydrogenase, encoded by MSM_RS03190. Rhea 28042; KEGG R00209.